Metabolic pathways - Nocardia wallacei (part 5 of 9)
KEGG pathway nwl01100
Organism: Nocardia wallacei (Prokaryotes > Bacteria > Actinomycetota > Nocardia)
Projected from a reference pathway through KEGG orthologs, so not all of it need apply to this organism.

## Shikimate pathway, phosphoenolpyruvate + erythrose-4P => chorismate (module M00022, partly present)
Step 6: Shikimate 3-phosphate <=> 5-O-(1-Carboxyvinyl)-3-phosphoshikimate. Phosphoenolpyruvate + Shikimate 3-phosphate <=> Orthophosphate + 5-O-(1-Carboxyvinyl)-3-phosphoshikimate (R03460, EC 2.5.1.19). Catalysed by 3-phosphoshikimate 1-carboxyvinyltransferase: aroA (NWFMUON74_13800).
Step 7: 5-O-(1-Carboxyvinyl)-3-phosphoshikimate <=> Chorismate. 5-O-(1-Carboxyvinyl)-3-phosphoshikimate <=> Chorismate + Orthophosphate (R01714, EC 4.2.3.5). Catalysed by chorismate synthase: aroC (NWFMUON74_30020).

## Tryptophan biosynthesis, chorismate => tryptophan (module M00023, partly present)
Step 1: Chorismate <=> Anthranilate. Chorismate + Ammonia <=> Anthranilate + Pyruvate + H2O (R00985, EC 4.1.3.27). Catalysed by anthranilate synthase component I: NWFMUON74_47060. Alternatively: Chorismate + L-Glutamine <=> Anthranilate + Pyruvate + L-Glutamate (R00986, EC 4.1.3.27). Catalysed by anthranilate synthase component I: NWFMUON74_47060.
Step 2: Anthranilate <=> N-(5-Phospho-D-ribosyl)anthranilate. N-(5-Phospho-D-ribosyl)anthranilate + Diphosphate <=> Anthranilate + 5-Phospho-alpha-D-ribose 1-diphosphate (R01073, EC 2.4.2.18). Catalysed by anthranilate phosphoribosyltransferase: trpD (NWFMUON74_48770).
Step 3: N-(5-Phospho-D-ribosyl)anthranilate <=> 1-(2-Carboxyphenylamino)-1-deoxy-D-ribulose 5-phosphate (R03509, EC 5.3.1.24). Catalysed by phosphoribosylanthranilate isomerase: NWFMUON74_49980; phosphoribosyl isomerase A: priA.
Step 4: 1-(2-Carboxyphenylamino)-1-deoxy-D-ribulose 5-phosphate <=> Indoleglycerol phosphate. 1-(2-Carboxyphenylamino)-1-deoxy-D-ribulose 5-phosphate <=> Indoleglycerol phosphate + CO2 + H2O (R03508, EC 4.1.1.48). Catalysed by indole-3-glycerol phosphate synthase: trpC (NWFMUON74_47040).
Step 5: Indoleglycerol phosphate <=> L-Tryptophan. L-Serine + Indoleglycerol phosphate <=> L-Tryptophan + D-Glyceraldehyde 3-phosphate + H2O (R02722, EC 4.2.1.20). Catalysed by tryptophan synthase alpha chain: trpA (NWFMUON74_47020); tryptophan synthase beta chain: trpB_1 (NWFMUON74_15430), trpB_2 (NWFMUON74_47030).

## Riboflavin biosynthesis, plants and bacteria, GTP => riboflavin/FMN/FAD (module M00125, partly present)
Step 1: GTP <=> 2,5-Diamino-6-(5-phospho-D-ribosylamino)pyrimidin-4(3H)-one. GTP + 4 H2O <=> Formate + 2,5-Diamino-6-(5-phospho-D-ribosylamino)pyrimidin-4(3H)-one + 2 Orthophosphate (R00425, EC 3.5.4.25). Catalysed by GTP cyclohydrolase II: NWFMUON74_33290, ribA (NWFMUON74_64860); 3,4-dihydroxy 2-butanone 4-phosphate synthase / GTP cyclohydrolase II: NWFMUON74_27470, ribAB (NWFMUON74_30520).
Step 2: 2,5-Diamino-6-(5-phospho-D-ribosylamino)pyrimidin-4(3H)-one <=> 5-Amino-6-(5'-phosphoribosylamino)uracil. Reaction R03459. No gene is listed for this step.
Step 3: 5-Amino-6-(5'-phosphoribosylamino)uracil <=> 5-Amino-6-(5'-phospho-D-ribitylamino)uracil. Reaction R03458. No gene is listed for this step.
Step 4: 5-Amino-6-(5'-phospho-D-ribitylamino)uracil <=> 5-Amino-6-(1-D-ribitylamino)uracil. Reaction R07280. No gene is listed for this step.
Step 5: New starting compound: D-Ribulose 5-phosphate <=> L-3,4-Dihydroxybutan-2-one 4-phosphate. D-Ribulose 5-phosphate <=> L-3,4-Dihydroxybutan-2-one 4-phosphate + Formate (R07281, EC 4.1.99.12). Catalysed by 3,4-dihydroxy 2-butanone 4-phosphate synthase / GTP cyclohydrolase II: NWFMUON74_27470, ribAB.
Step 6: 5-Amino-6-(1-D-ribitylamino)uracil + L-3,4-Dihydroxybutan-2-one 4-phosphate <=> 6,7-Dimethyl-8-(D-ribityl)lumazine. 5-Amino-6-(1-D-ribitylamino)uracil + L-3,4-Dihydroxybutan-2-one 4-phosphate <=> 6,7-Dimethyl-8-(D-ribityl)lumazine + 2 H2O + Orthophosphate (R04457, EC 2.5.1.78). Catalysed by 6,7-dimethyl-8-ribityllumazine synthase: ribH_1 (NWFMUON74_30530), ribH_2 (NWFMUON74_44730).
Step 7: 6,7-Dimethyl-8-(D-ribityl)lumazine <=> Riboflavin. 2 6,7-Dimethyl-8-(D-ribityl)lumazine <=> Riboflavin + 5-Amino-6-(1-D-ribitylamino)uracil (R00066, EC 2.5.1.9). Catalysed by riboflavin synthase: ribE (NWFMUON74_30510).
Step 8: Riboflavin <=> FMN. ATP + Riboflavin <=> ADP + FMN (R00549, EC 2.7.1.26). Catalysed by riboflavin kinase / FMN adenylyltransferase: ribF (NWFMUON74_22770).
Step 9: FMN <=> FAD. ATP + FMN <=> Diphosphate + FAD (R00161, EC 2.7.7.2). Catalysed by riboflavin kinase / FMN adenylyltransferase: ribF.

## De novo pyrimidine biosynthesis, glutamine (+ PRPP) => UMP (module M00051, partly present)
Step 1: L-Glutamine <=> Carbamoyl phosphate. 2 ATP + L-Glutamine + HCO3- + H2O <=> 2 ADP + Orthophosphate + L-Glutamate + Carbamoyl phosphate (R00575, EC 6.3.5.5). Catalysed by carbamoyl-phosphate synthase large subunit: carB (NWFMUON74_30230); carbamoyl-phosphate synthase small subunit: carA (NWFMUON74_30220).
Step 2: Carbamoyl phosphate <=> N-Carbamoyl-L-aspartate. Carbamoyl phosphate + L-Aspartate <=> Orthophosphate + N-Carbamoyl-L-aspartate (R01397, EC 2.1.3.2). Catalysed by aspartate carbamoyltransferase catalytic subunit: pyrB (NWFMUON74_30190).
Step 3: N-Carbamoyl-L-aspartate <=> (S)-Dihydroorotate. (S)-Dihydroorotate + H2O <=> N-Carbamoyl-L-aspartate (R01993, EC 3.5.2.3). Catalysed by dihydroorotase: pyrC (NWFMUON74_30200).
Step 4: (S)-Dihydroorotate <=> Orotate. (S)-Dihydroorotate + Quinone <=> Orotate + Hydroquinone (R01868, EC 1.3.5.2). Catalysed by dihydroorotate dehydrogenase: pyrD (NWFMUON74_33250).
Step 5: Orotate + 5-Phospho-alpha-D-ribose 1-diphosphate <=> Orotidine 5'-phosphate. Orotidine 5'-phosphate + Diphosphate <=> Orotate + 5-Phospho-alpha-D-ribose 1-diphosphate (R01870, EC 2.4.2.10). Catalysed by orotate phosphoribosyltransferase: pyrE (NWFMUON74_68110).
Step 6: Orotidine 5'-phosphate <=> UMP. Orotidine 5'-phosphate <=> UMP + CO2 (R00965, EC 4.1.1.23). Catalysed by orotidine-5'-phosphate decarboxylase: pyrF (NWFMUON74_30250).

## F420 biosynthesis, archaea (module M00378, partly present)
Step 1: 5-Amino-6-(1-D-ribitylamino)uracil <=> 5-Amino-5-(4-hydroxybenzyl)-6-(D-ribitylimino)-5,6-dihydrouracil. 5-Amino-6-(1-D-ribitylamino)uracil + L-Tyrosine + S-Adenosyl-L-methionine <=> 5-Amino-5-(4-hydroxybenzyl)-6-(D-ribitylimino)-5,6-dihydrouracil + Iminoglycine + L-Methionine + 5'-Deoxyadenosine (R12161, EC 2.5.1.147). Catalysed by FO synthase: NWFMUON74_12070.
Step 2: 5-Amino-5-(4-hydroxybenzyl)-6-(D-ribitylimino)-5,6-dihydrouracil <=> 7,8-Didemethyl-8-hydroxy-5-deazariboflavin. 5-Amino-5-(4-hydroxybenzyl)-6-(D-ribitylimino)-5,6-dihydrouracil + S-Adenosyl-L-methionine <=> 7,8-Didemethyl-8-hydroxy-5-deazariboflavin + Ammonia + L-Methionine + 5'-Deoxyadenosine (R12162, EC 4.3.1.32). Catalysed by FO synthase: NWFMUON74_12070.
Step 3: New starting compound: (2S)-2-Phospholactate <=> (2S)-Lactyl-2-diphospho-5'-guanosine. (2S)-2-Phospholactate + GTP <=> (2S)-Lactyl-2-diphospho-5'-guanosine + Diphosphate (R09397, EC 2.7.7.68). Catalysed by 2-phospho-L-lactate/phosphoenolpyruvate guanylyltransferase: cofC (NWFMUON74_20620).
Step 4: (2S)-Lactyl-2-diphospho-5'-guanosine + 7,8-Didemethyl-8-hydroxy-5-deazariboflavin <=> Coenzyme F420-0. 7,8-Didemethyl-8-hydroxy-5-deazariboflavin + (2S)-Lactyl-2-diphospho-5'-guanosine <=> Coenzyme F420-0 + GMP (R09398, EC 2.7.8.28). Catalysed by LPPG:FO 2-phospho-L-lactate transferase: cofD (NWFMUON74_13460).
Step 5: Coenzyme F420-0 <=> Coenzyme F420-1. Coenzyme F420-0 + GTP + L-Glutamate <=> Coenzyme F420-1 + GDP + Orthophosphate (R09399, EC 6.3.2.31). Catalysed by dehydro coenzyme F420 reductase / coenzyme F420-0:L-glutamate ligase / coenzyme F420-1:gamma-L-glutamate ligase: fbiB (NWFMUON74_13470).
Step 6: Coenzyme F420-1 <=> Coenzyme F420. Coenzyme F420-1 + GTP + L-Glutamate <=> Coenzyme F420 + GDP + Orthophosphate (R09400, EC 6.3.2.34). Catalysed by dehydro coenzyme F420 reductase / coenzyme F420-0:L-glutamate ligase / coenzyme F420-1:gamma-L-glutamate ligase: fbiB.

## Pimeloyl-ACP biosynthesis, BioC-BioH pathway, malonyl-ACP => pimeloyl-ACP (module M00572, partly present)
Step 1: Malonyl-[acyl-carrier protein] <=> Malonyl-[acp] methyl ester. Reaction R09543. No gene is listed for this step.
Step 2: Malonyl-[acp] methyl ester <=> 3-Ketoglutaryl-[acp] methyl ester. Malonyl-[acp] methyl ester + Malonyl-[acyl-carrier protein] <=> 3-Ketoglutaryl-[acp] methyl ester + CO2 + Acyl-carrier protein (R10115, EC 2.3.1.179). Catalysed by 3-oxoacyl-[acyl-carrier-protein] synthase II: fabF_1, fabF-1, NWFMUON74_37100, NWFMUON74_37160, NWFMUON74_37170, fabF_3.
Step 3: 3-Ketoglutaryl-[acp] methyl ester <=> 3-Hydroxyglutaryl-[acp] methyl ester. 3-Ketoglutaryl-[acp] methyl ester + NADPH + H+ <=> 3-Hydroxyglutaryl-[acp] methyl ester + NADP+ (R10116, EC 1.1.1.100). Catalysed by 3-oxoacyl-[acyl-carrier protein] reductase: NWFMUON74_24190, NWFMUON74_25020, NWFMUON74_28100, NWFMUON74_28520, NWFMUON74_29550, fabG2_1, fabG_4, fabG_5, NWFMUON74_36760, NWFMUON74_39030, NWFMUON74_43210, fabG_9, fabG_10, NWFMUON74_70890.
Step 4: 3-Hydroxyglutaryl-[acp] methyl ester <=> Enoylglutaryl-[acp] methyl ester. 3-Hydroxyglutaryl-[acp] methyl ester <=> Enoylglutaryl-[acp] methyl ester + H2O (R10117, EC 4.2.1.59). Catalysed by 3-hydroxyacyl-[acyl-carrier-protein] dehydratase: NWFMUON74_36740, fabZ.
Step 5: Enoylglutaryl-[acp] methyl ester <=> Glutaryl-[acp] methyl ester. Reaction R10118. No gene is listed for this step.
Step 6: Glutaryl-[acp] methyl ester <=> 3-Ketopimeloyl-[acp] methyl ester. Glutaryl-[acp] methyl ester + Malonyl-[acyl-carrier protein] <=> 3-Ketopimeloyl-[acp] methyl ester + CO2 + Acyl-carrier protein (R10119, EC 2.3.1.179). Catalysed by 3-oxoacyl-[acyl-carrier-protein] synthase II: fabF_1, fabF-1, NWFMUON74_37100, NWFMUON74_37160, NWFMUON74_37170, fabF_3.
Step 7: 3-Ketopimeloyl-[acp] methyl ester <=> 3-Hydroxypimeloyl-[acp] methyl ester. 3-Ketopimeloyl-[acp] methyl ester + NADPH + H+ <=> 3-Hydroxypimeloyl-[acp] methyl ester + NADP+ (R10120, EC 1.1.1.100). Catalysed by 3-oxoacyl-[acyl-carrier protein] reductase: NWFMUON74_24190, NWFMUON74_25020, NWFMUON74_28100, NWFMUON74_28520, NWFMUON74_29550, fabG2_1, fabG_4, fabG_5, NWFMUON74_36760, NWFMUON74_39030, NWFMUON74_43210, fabG_9, fabG_10, NWFMUON74_70890.
Step 8: 3-Hydroxypimeloyl-[acp] methyl ester <=> Enoylpimeloyl-[acp] methyl ester. 3-Hydroxypimeloyl-[acp] methyl ester <=> Enoylpimeloyl-[acp] methyl ester + H2O (R10121, EC 4.2.1.59). Catalysed by 3-hydroxyacyl-[acyl-carrier-protein] dehydratase: NWFMUON74_36740, fabZ.
Step 9: Enoylpimeloyl-[acp] methyl ester <=> Pimeloyl-[acyl-carrier protein] methyl ester. Reaction R10122. No gene is listed for this step.
Step 10: Pimeloyl-[acyl-carrier protein] methyl ester <=> Pimeloyl-[acyl-carrier protein]. Reaction R09725. No gene is listed for this step.

## NAD biosynthesis, tryptophan => quinolinate => NAD (module M00912, partly present)
Step 1: L-Tryptophan <=> L-Formylkynurenine. L-Tryptophan + Oxygen <=> L-Formylkynurenine (R00678, EC 1.13.11.11). Catalysed by tryptophan 2,3-dioxygenase: kynA (NWFMUON74_37030).
Step 2: L-Formylkynurenine <=> L-Kynurenine. Reaction R01959. No gene is listed for this step.
Step 3: L-Kynurenine <=> 3-Hydroxy-L-kynurenine. Reaction R01960. No gene is listed for this step.
Step 4: 3-Hydroxy-L-kynurenine <=> 3-Hydroxyanthranilate. 3-Hydroxy-L-kynurenine + H2O <=> 3-Hydroxyanthranilate + L-Alanine (R02668, EC 3.7.1.3). Catalysed by kynureninase: kynU (NWFMUON74_37050).
Step 5: 3-Hydroxyanthranilate <=> 2-Amino-3-carboxymuconate semialdehyde. Reaction R02665. No gene is listed for this step.
Step 6: 2-Amino-3-carboxymuconate semialdehyde <=> Quinolinate. Quinolinate + H2O <=> 2-Amino-3-carboxymuconate semialdehyde (R04293). Non-enzymatic.
Step 7: Quinolinate <=> Nicotinate D-ribonucleotide. Reaction R03348 (NWFMUON74_47290), as in step 3 of module M00115.
Step 8: Nicotinate D-ribonucleotide <=> Deamino-NAD+. Reaction R03005 (nadD), as in step 4 of module M00115.
Step 9: Deamino-NAD+ <=> NAD+. Reaction R00189 (nadE_1), as in step 5 of module M00115. Alternatively: Reaction R00257 (nadE_2), as in step 5 of module M00115.

## Thiamine biosynthesis, prokaryotes, AIR (+ DXP/glycine) => TMP/TPP (module M00895, partly present)
Step 1: Sulfur-carrier protein <=> Adenylyl-[sulfur-carrier protein]. Reaction R07459. No gene is listed for this step.
Step 2: Adenylyl-[sulfur-carrier protein] <=> Thiocarboxy-[sulfur-carrier protein]. Reaction R07461. No gene is listed for this step.
Step 3: New starting compound: Glycine <=> Iminoglycine. Glycine + Oxygen <=> Iminoglycine + Hydrogen peroxide (R07463, EC 1.4.3.19). Catalysed by glycine oxidase: NWFMUON74_67530.
Step 4: 1-Deoxy-D-xylulose 5-phosphate + Iminoglycine + Thiocarboxy-[sulfur-carrier protein] <=> 2-[(2R,5Z)-2-Carboxy-4-methylthiazol-5(2H)-ylidene]ethyl phosphate. 1-Deoxy-D-xylulose 5-phosphate + Iminoglycine + Thiocarboxy-[sulfur-carrier protein] <=> 2-[(2R,5Z)-2-Carboxy-4-methylthiazol-5(2H)-ylidene]ethyl phosphate + Sulfur-carrier protein + 2 H2O (R10247, EC 2.8.1.10). Catalysed by thiazole synthase: thiG (NWFMUON74_67510).
Step 5: 2-[(2R,5Z)-2-Carboxy-4-methylthiazol-5(2H)-ylidene]ethyl phosphate <=> 2-(2-Carboxy-4-methylthiazol-5-yl)ethyl phosphate. Reaction R09977. No gene is listed for this step.
Step 6: New starting compound: Aminoimidazole ribotide <=> 4-Amino-2-methyl-5-(phosphooxymethyl)pyrimidine. Aminoimidazole ribotide + S-Adenosyl-L-methionine <=> 4-Amino-2-methyl-5-(phosphooxymethyl)pyrimidine + 5'-Deoxyadenosine + L-Methionine + Formate + CO (R03472, EC 4.1.99.17). Catalysed by phosphomethylpyrimidine synthase: thiC (NWFMUON74_67330).
Step 7: 4-Amino-2-methyl-5-(phosphooxymethyl)pyrimidine <=> 4-Amino-5-hydroxymethyl-2-methylpyrimidine diphosphate. ATP + 4-Amino-2-methyl-5-(phosphooxymethyl)pyrimidine <=> ADP + 4-Amino-5-hydroxymethyl-2-methylpyrimidine diphosphate (R04509, EC 2.7.4.7). Catalysed by hydroxymethylpyrimidine/phosphomethylpyrimidine kinase: thiD (NWFMUON74_67360).
Step 8: 4-Amino-5-hydroxymethyl-2-methylpyrimidine diphosphate + 2-(2-Carboxy-4-methylthiazol-5-yl)ethyl phosphate <=> Thiamin monophosphate. 4-Amino-5-hydroxymethyl-2-methylpyrimidine diphosphate + 2-(2-Carboxy-4-methylthiazol-5-yl)ethyl phosphate <=> Thiamin monophosphate + Diphosphate + CO2 (R10712, EC 2.5.1.3). Catalysed by thiamine-phosphate pyrophosphorylase: thiE (NWFMUON74_67540).
Step 9: Thiamin monophosphate <=> Thiamin diphosphate. ATP + Thiamin monophosphate <=> ADP + Thiamin diphosphate (R00617, EC 2.7.4.16). Catalysed by thiamine-monophosphate kinase: thiL (NWFMUON74_20700).

## Glyoxylate cycle (module M00012, partly present)
Step 1: Acetyl-CoA + Oxaloacetate <=> Citrate. Reaction R00351 (gltA, NWFMUON74_06630, NWFMUON74_21030), as in step 1 of module M00009.
Step 2: Citrate <=> cis-Aconitate. Reaction R01325 (NWFMUON74_35820), as in step 2 of module M00009.
Step 3: cis-Aconitate <=> Isocitrate. Reaction R01900 (NWFMUON74_35820), as in step 2 of module M00009.
Step 4: Isocitrate <=> Glyoxylate. Isocitrate <=> Succinate + Glyoxylate (R00479, EC 4.1.3.1). Catalysed by isocitrate/methylisocitrate lyase: NWFMUON74_66460.
Step 5: Acetyl-CoA + Glyoxylate <=> (S)-Malate. (S)-Malate + CoA <=> Acetyl-CoA + H2O + Glyoxylate (R00472, EC 2.3.3.9). Catalysed by malate synthase: glcB (NWFMUON74_42260).
Step 6: (S)-Malate <=> Oxaloacetate. Reaction R00342. No gene is listed for this step.

## Purine degradation, xanthine => urea (module M00546, partly present)
Step 1: Xanthine <=> Urate. Reaction R02103 or R02107. No gene is listed for this step.
Step 2: Urate <=> 5-Hydroxyisourate. Urate + Oxygen + H2O <=> 5-Hydroxyisourate + Hydrogen peroxide (R02106, EC 1.7.3.3). Catalysed by urate oxidase: NWFMUON74_18950, NWFMUON74_55710.
Step 3: 5-Hydroxyisourate <=> 5-Hydroxy-2-oxo-4-ureido-2,5-dihydro-1H-imidazole-5-carboxylate. 5-Hydroxyisourate + H2O <=> 5-Hydroxy-2-oxo-4-ureido-2,5-dihydro-1H-imidazole-5-carboxylate (R06601, EC 3.5.2.17). Catalysed by 5-hydroxyisourate hydrolase: NWFMUON74_55720, NWFMUON74_66500.
Step 4: 5-Hydroxy-2-oxo-4-ureido-2,5-dihydro-1H-imidazole-5-carboxylate <=> (S)-Allantoin. 5-Hydroxy-2-oxo-4-ureido-2,5-dihydro-1H-imidazole-5-carboxylate <=> (S)-Allantoin + CO2 (R06604, EC 4.1.1.97). Catalysed by 2-oxo-4-hydroxy-4-carboxy-5-ureidoimidazoline decarboxylase: NWFMUON74_03960, NWFMUON74_55730, NWFMUON74_66510.
Step 5: (S)-Allantoin <=> Allantoate. (S)-Allantoin + H2O <=> Allantoate (R02425, EC 3.5.2.5). Catalysed by allantoinase: NWFMUON74_22930.
Step 6: Allantoate <=> Urea. Allantoate + H2O <=> (S)-Ureidoglycolate + Urea (R02422, EC 3.5.3.4). Catalysed by allantoicase: alc (NWFMUON74_22940).

## ADP-LDmanHep biosynthesis, sedoheptulose-7P => ADP-LDmanHep (module M00064, partly present)
Step 1: Sedoheptulose 7-phosphate <=> D-glycero-beta-D-manno-Heptose 7-phosphate (R05645, EC 5.3.1.28). Catalysed by D-sedoheptulose 7-phosphate isomerase: gmhA (NWFMUON74_43770).
Step 2: D-glycero-beta-D-manno-Heptose 7-phosphate <=> D-glycero-beta-D-manno-Heptose 1,7-bisphosphate. ATP + D-glycero-beta-D-manno-Heptose 7-phosphate <=> ADP + D-glycero-beta-D-manno-Heptose 1,7-bisphosphate (R05646, EC 2.7.1.167). Catalysed by D-beta-D-heptose 7-phosphate kinase / D-beta-D-heptose 1-phosphate adenosyltransferase: NWFMUON74_17460, NWFMUON74_43780; D-glycero-beta-D-manno-heptose-7-phosphate kinase: NWFMUON74_43000.
Step 3: D-glycero-beta-D-manno-Heptose 1,7-bisphosphate <=> D-glycero-beta-D-manno-Heptose 1-phosphate. Reaction R05647. No gene is listed for this step.
Step 4: D-glycero-beta-D-manno-Heptose 1-phosphate <=> ADP-D-glycero-beta-D-manno-heptose. ATP + D-glycero-beta-D-manno-Heptose 1-phosphate <=> Diphosphate + ADP-D-glycero-beta-D-manno-heptose (R05644, EC 2.7.7.70). Catalysed by D-beta-D-heptose 7-phosphate kinase / D-beta-D-heptose 1-phosphate adenosyltransferase: NWFMUON74_17460, NWFMUON74_43780.
Step 5: ADP-D-glycero-beta-D-manno-heptose <=> ADP-L-glycero-beta-D-manno-heptose (R05176, EC 5.1.3.20). Catalysed by ADP-L-glycero-D-manno-heptose 6-epimerase: hldD (NWFMUON74_17470).

## Tyrosine degradation, tyrosine => homogentisate (module M00044, partly present)
Step 1: L-Tyrosine <=> 3-(4-Hydroxyphenyl)pyruvate. L-Tyrosine + 2-Oxoglutarate <=> 3-(4-Hydroxyphenyl)pyruvate + L-Glutamate (R00734, EC 2.6.1.9). Catalysed by histidinol-phosphate aminotransferase: pat, hisC, NWFMUON74_50070, NWFMUON74_69850.
Step 2: 3-(4-Hydroxyphenyl)pyruvate <=> Homogentisate. 3-(4-Hydroxyphenyl)pyruvate + Oxygen <=> Homogentisate + CO2 (R02521, EC 1.13.11.27). Catalysed by 4-hydroxyphenylpyruvate dioxygenase: NWFMUON74_64730.
Step 3: Homogentisate <=> 4-Maleylacetoacetate. Homogentisate + Oxygen <=> 4-Maleylacetoacetate (R02519, EC 1.13.11.5). Catalysed by homogentisate 1,2-dioxygenase: NWFMUON74_57470.
Step 4: 4-Maleylacetoacetate <=> 4-Fumarylacetoacetate. Reaction R03181. No gene is listed for this step.
Step 5: 4-Fumarylacetoacetate <=> Acetoacetate + Fumarate. Acetoacetate + Fumarate <=> 4-Fumarylacetoacetate + H2O (R01364, EC 3.7.1.2). Catalysed by fumarylacetoacetase: NWFMUON74_57460.

## Trehalose biosynthesis, D-glucose-1P => trehalose (module M00565, partly present)
Step 1: D-Glucose 1-phosphate <=> ADP-glucose. Reaction R00948 (glgC), as in step 3 of module M00854.
Step 2: ADP-glucose <=> Amylose. Reaction R02421. No gene is listed for this step.
Step 3: Amylose <=> Starch. Reaction R02110 (glgB, NWFMUON74_19500), as in step 5 of module M00854.
Step 4: Starch <=> Maltodextrin. Starch + n H2O <=> (n+1) Maltodextrin (R11261, EC 3.2.1.68). Catalysed by isoamylase: NWFMUON74_47500.
Step 5: Maltodextrin <=> 1-alpha-D-[(1->4)-alpha-D-Glucosyl](n-1)-alpha-D-glucopyranoside (R01824, EC 5.4.99.15). Catalysed by (1->4)-alpha-D-glucan 1-alpha-D-glucosylmutase: treY (NWFMUON74_47510).
Step 6: 1-alpha-D-[(1->4)-alpha-D-Glucosyl](n-1)-alpha-D-glucopyranoside <=> alpha,alpha-Trehalose. Reaction R11256. No gene is listed for this step.

## Molybdenum cofactor biosynthesis, GTP => molybdenum cofactor (module M00880, partly present)
Step 1: GTP <=> (8S)-3',8-Cyclo-7,8-dihydroguanosine 5'-triphosphate. GTP + S-Adenosyl-L-methionine + Reduced acceptor <=> (8S)-3',8-Cyclo-7,8-dihydroguanosine 5'-triphosphate + 5'-Deoxyadenosine + L-Methionine + Acceptor (R09394, EC 4.1.99.22). Catalysed by GTP 3',8-cyclase: moaA (NWFMUON74_19000).
Step 2: (8S)-3',8-Cyclo-7,8-dihydroguanosine 5'-triphosphate <=> Precursor Z. (8S)-3',8-Cyclo-7,8-dihydroguanosine 5'-triphosphate + H2O <=> Precursor Z + Diphosphate (R11372, EC 4.6.1.17). Catalysed by cyclic pyranopterin monophosphate synthase: NWFMUON74_18980.
Step 3: Precursor Z <=> Molybdopterin. Precursor Z + 2 Thiocarboxy-[sulfur-carrier protein] <=> Molybdopterin + 2 Sulfur-carrier protein (R09395, EC 2.8.1.12). Catalysed by molybdopterin synthase catalytic subunit: NWFMUON74_18970.
Step 4: Molybdopterin <=> Adenylated molybdopterin. Reaction R09726. No gene is listed for this step.
Step 5: Adenylated molybdopterin <=> Molybdoenzyme molybdenum cofactor. Adenylated molybdopterin + Molybdate <=> Molybdoenzyme molybdenum cofactor + AMP + H2O (R09735, EC 2.10.1.1). Catalysed by molybdopterin molybdotransferase: moeA (NWFMUON74_18990), NWFMUON74_63320.

## Adenine ribonucleotide degradation, AMP => Urate (module M00958, partly present)
Step 1: AMP <=> IMP. Reaction R00181. No gene is listed for this step.
Step 2: IMP <=> Inosine. IMP + H2O <=> Inosine + Orthophosphate (R01126, EC 3.1.3.5). Catalysed by 5'-nucleotidase: NWFMUON74_42620; 5'-nucleotidase: nagD (NWFMUON74_67700).
Step 3: From the substrate of step 1: AMP <=> Adenosine. AMP + H2O <=> Adenosine + Orthophosphate (R00183, EC 3.1.3.5). Catalysed by 5'-nucleotidase: NWFMUON74_42620; 5'-nucleotidase: nagD.
Step 4: Adenosine <=> Inosine. Adenosine + H2O <=> Inosine + Ammonia (R01560, EC 3.5.4.4). Catalysed by adenosine deaminase: add (NWFMUON74_60920); purine-nucleoside/S-methyl-5'-thioadenosine phosphorylase / adenosine deaminase: NWFMUON74_48180.
Step 5: Inosine <=> Hypoxanthine. Inosine + Orthophosphate <=> Hypoxanthine + alpha-D-Ribose 1-phosphate (R01863, EC 2.4.2.1). Catalysed by purine-nucleoside phosphorylase: NWFMUON74_60840; purine-nucleoside/S-methyl-5'-thioadenosine phosphorylase / adenosine deaminase: NWFMUON74_48180.
Step 6: Hypoxanthine <=> Xanthine. Reaction R01768 or R01769. No gene is listed for this step.
Step 7: Xanthine <=> Urate. Reaction R02103 or R02107. No gene is listed for this step.

## Ergothioneine biosynthesis, bacteria, histidine => ergothioneine (module M01062, partly present)
Step 1: L-Glutamate + L-Cysteine <=> gamma-L-Glutamyl-L-cysteine. ATP + L-Glutamate + L-Cysteine <=> ADP + Orthophosphate + gamma-L-Glutamyl-L-cysteine (R00894, EC 6.3.2.2). Catalysed by glutamate---cysteine ligase: gshA (NWFMUON74_10220); glutamate---cysteine ligase / carboxylate-amine ligase: NWFMUON74_67230.
Step 2: New starting compound: L-Histidine <=> Hercynine. L-Histidine + 3 S-Adenosyl-L-methionine + H+ <=> Hercynine + 3 S-Adenosyl-L-homocysteine (R01169, EC 2.1.1.44). Catalysed by L-histidine Nalpha-methyltransferase: egtD (NWFMUON74_10250).
Step 3: gamma-L-Glutamyl-L-cysteine + Hercynine <=> gamma-L-Glutamyl-S-(hercyn-2-yl)-L-cysteine S-oxide. Hercynine + gamma-L-Glutamyl-L-cysteine + Oxygen <=> gamma-L-Glutamyl-S-(hercyn-2-yl)-L-cysteine S-oxide + H2O (R11013, EC 1.14.99.50). Catalysed by gamma-glutamyl hercynylcysteine S-oxide synthase: egtB (NWFMUON74_10230).
Step 4: gamma-L-Glutamyl-S-(hercyn-2-yl)-L-cysteine S-oxide <=> S-(Hercyn-2-yl)-L-cysteine S-oxide. gamma-L-Glutamyl-S-(hercyn-2-yl)-L-cysteine S-oxide + H2O <=> S-(Hercyn-2-yl)-L-cysteine S-oxide + L-Glutamate (R11021, EC 3.5.1.118). Catalysed by gamma-glutamyl hercynylcysteine S-oxide hydrolase: NWFMUON74_10240.
Step 5: S-(Hercyn-2-yl)-L-cysteine S-oxide <=> Ergothioneine. Reaction R11023. No gene is listed for this step.

## Phenylalanine biosynthesis, chorismate => phenylpyruvate => phenylalanine (module M00024, partly present)
Step 1: Chorismate <=> Prephenate (R01715, EC 5.4.99.5). Catalysed by chorismate mutase: NWFMUON74_00500, NWFMUON74_63690.
Step 2: Prephenate <=> Phenylpyruvate. Prephenate <=> Phenylpyruvate + H2O + CO2 (R01373, EC 4.2.1.51, 4.2.1.91). Catalysed by cyclohexadienyl dehydratase: pheC (NWFMUON74_41430); prephenate dehydratase: pheA (NWFMUON74_00850).
Step 3: Phenylpyruvate <=> L-Phenylalanine. L-Phenylalanine + 2-Oxoglutarate <=> Phenylpyruvate + L-Glutamate (R00694, EC 2.6.1.9). Catalysed by histidinol-phosphate aminotransferase: pat, hisC, NWFMUON74_50070, NWFMUON74_69850.

## C1-unit interconversion, prokaryotes (module M00140, partly present)
Step 1: Tetrahydrofolate <=> 5,10-Methylenetetrahydrofolate. 5,10-Methylenetetrahydrofolate + Glycine + H2O <=> Tetrahydrofolate + L-Serine (R00945, EC 2.1.2.1). Catalysed by glycine hydroxymethyltransferase: glyA (NWFMUON74_11210), NWFMUON74_17500.
Step 2: 5,10-Methylenetetrahydrofolate <=> 5,10-Methenyltetrahydrofolate. 5,10-Methylenetetrahydrofolate + NADP+ <=> 5,10-Methenyltetrahydrofolate + NADPH (R01220, EC 1.5.1.5). Catalysed by methylenetetrahydrofolate dehydrogenase (NADP+) / methenyltetrahydrofolate cyclohydrolase: folD (NWFMUON74_31410).
Step 3: 5,10-Methenyltetrahydrofolate <=> 10-Formyltetrahydrofolate. 5,10-Methenyltetrahydrofolate + H2O <=> 10-Formyltetrahydrofolate + H+ (R01655, EC 3.5.4.9). Catalysed by methylenetetrahydrofolate dehydrogenase (NADP+) / methenyltetrahydrofolate cyclohydrolase: folD; methenyltetrahydrofolate cyclohydrolase: NWFMUON74_31450.
Step 4: 10-Formyltetrahydrofolate <=> Tetrahydrofolate. Reaction R00943. No gene is listed for this step.

## Isoleucine biosynthesis, pyruvate => 2-oxobutanoate (module M00535, partly present)
Step 1: Pyruvate <=> (R)-2-Methylmalate. Reaction R07399. No gene is listed for this step.
Step 2: (R)-2-Methylmalate <=> 2-Methylmaleate. (R)-2-Methylmalate <=> 2-Methylmaleate + H2O (R03896, EC 4.2.1.35). Catalysed by 3-isopropylmalate/(R)-2-methylmalate dehydratase large subunit: leuC; 3-isopropylmalate/(R)-2-methylmalate dehydratase small subunit: leuD.
Step 3: 2-Methylmaleate <=> D-erythro-3-Methylmalate. 2-Methylmaleate + H2O <=> D-erythro-3-Methylmalate (R03898, EC 4.2.1.35). Catalysed by 3-isopropylmalate/(R)-2-methylmalate dehydratase large subunit: leuC; 3-isopropylmalate/(R)-2-methylmalate dehydratase small subunit: leuD.
Step 4: D-erythro-3-Methylmalate <=> 2-Oxobutanoate. 2-Oxobutanoate + CO2 + NADH + H+ <=> D-erythro-3-Methylmalate + NAD+ (R00994, EC 1.1.1.85). Catalysed by 3-isopropylmalate dehydrogenase: leuB, NWFMUON74_46860.

## Thiamine salvage pathway, HMP/HET => TMP (module M00899, partly present)
Step 1: 5-(2-Hydroxyethyl)-4-methylthiazole <=> 4-Methyl-5-(2-phosphooxyethyl)thiazole. Reaction R04448. No gene is listed for this step.
Step 2: New starting compound: 4-Amino-5-hydroxymethyl-2-methylpyrimidine <=> 4-Amino-2-methyl-5-(phosphooxymethyl)pyrimidine. ATP + 4-Amino-5-hydroxymethyl-2-methylpyrimidine <=> ADP + 4-Amino-2-methyl-5-(phosphooxymethyl)pyrimidine (R03471, EC 2.7.1.49). Catalysed by hydroxymethylpyrimidine/phosphomethylpyrimidine kinase: thiD.
Step 3: 4-Amino-2-methyl-5-(phosphooxymethyl)pyrimidine <=> 4-Amino-5-hydroxymethyl-2-methylpyrimidine diphosphate. Reaction R04509 (thiD), as in step 7 of module M00895.
Step 4: 4-Amino-5-hydroxymethyl-2-methylpyrimidine diphosphate + 4-Methyl-5-(2-phosphooxyethyl)thiazole <=> Thiamin monophosphate. 4-Amino-5-hydroxymethyl-2-methylpyrimidine diphosphate + 4-Methyl-5-(2-phosphooxyethyl)thiazole <=> Diphosphate + Thiamin monophosphate (R03223, EC 2.5.1.3). Catalysed by thiamine-phosphate pyrophosphorylase: thiE.

## Polyamine biosynthesis, arginine => agmatine => putrescine => spermidine (module M00133, partly present)
Step 1: L-Arginine <=> Agmatine. L-Arginine <=> Agmatine + CO2 (R00566, EC 4.1.1.19). Catalysed by arginine decarboxylase: NWFMUON74_50750.
Step 2: Agmatine <=> Putrescine. Reaction R01157. No gene is listed for this step.
Step 3: New starting compound: S-Adenosyl-L-methionine <=> S-Adenosylmethioninamine. Reaction R00178. No gene is listed for this step.
Step 4: S-Adenosylmethioninamine + Putrescine <=> Spermidine. S-Adenosylmethioninamine + Putrescine <=> 5'-Methylthioadenosine + Spermidine (R01920, EC 2.5.1.16). Catalysed by spermidine synthase: NWFMUON74_23860.

## GABA biosynthesis, eukaryotes, putrescine => GABA (module M00135, partly present)
Step 1: Putrescine <=> N-Acetylputrescine. Reaction R01156. No gene is listed for this step.
Step 2: N-Acetylputrescine <=> N4-Acetylaminobutanal. N-Acetylputrescine + H2O + Oxygen <=> N4-Acetylaminobutanal + Ammonia + Hydrogen peroxide (R04025, EC 1.4.3.4). Catalysed by monoamine oxidase: aofH (NWFMUON74_39330).
Step 3: N4-Acetylaminobutanal <=> 4-Acetamidobutanoate. N4-Acetylaminobutanal + NAD+ + H2O <=> 4-Acetamidobutanoate + NADH + H+ (R05050, EC 1.2.1.3). Catalysed by aldehyde dehydrogenase (NAD+): NWFMUON74_28300, NWFMUON74_28650, NWFMUON74_28820, NWFMUON74_38580.
Step 4: 4-Acetamidobutanoate <=> 4-Aminobutanoate. Reaction R01987. No gene is listed for this step.

## Glycogen degradation, glycogen => glucose-6P (module M00855, partly present)
Step 1: Starch <=> D-Glucose 1-phosphate. Starch + Orthophosphate <=> Amylose + D-Glucose 1-phosphate (R02111, EC 2.4.1.1). Catalysed by glycogen phosphorylase: NWFMUON74_59370.
Step 2: D-Glucose 1-phosphate <=> D-Glucose 6-phosphate (R08639, EC 5.4.2.2). Catalysed by phosphoglucomutase: pgm.

## dTDP-L-olivose biosynthesis (module M00801, partly present)
Step 1: dTDP-4-oxo-6-deoxy-D-glucose <=> dTDP-3,4-dioxo-2,6-dideoxy-D-glucose. dTDP-4-oxo-6-deoxy-D-glucose <=> dTDP-3,4-dioxo-2,6-dideoxy-D-glucose + H2O (R05518, EC 4.2.1.159). Catalysed by dTDP-4-dehydro-6-deoxy-alpha-D-glucopyranose 2,3-dehydratase: NWFMUON74_25900.
Step 2: dTDP-3,4-dioxo-2,6-dideoxy-D-glucose <=> dTDP-4-oxo-2,6-dideoxy-D-glucose. dTDP-3,4-dioxo-2,6-dideoxy-D-glucose + NADPH + H+ <=> dTDP-4-oxo-2,6-dideoxy-D-glucose + NADP+ (R05526, EC 1.1.1.384). Catalysed by dTDP-3,4-didehydro-2,6-dideoxy-alpha-D-glucose 3-reductase: NWFMUON74_25930.
Step 3: dTDP-4-oxo-2,6-dideoxy-D-glucose <=> dTDP-4-oxo-2,6-dideoxy-L-mannose. Reaction R08597. No gene is listed for this step.
Step 4: dTDP-4-oxo-2,6-dideoxy-L-mannose <=> dTDP-L-olivose. Reaction R06434. No gene is listed for this step.

## Guanine ribonucleotide degradation, GMP => Urate (module M00959, partly present)
Step 1: GMP <=> Guanosine. GMP + H2O <=> Guanosine + Orthophosphate (R01227, EC 3.1.3.5). Catalysed by 5'-nucleotidase: NWFMUON74_42620; 5'-nucleotidase: nagD.
Step 2: Guanosine <=> Guanine. Guanosine + Orthophosphate <=> Guanine + alpha-D-Ribose 1-phosphate (R02147, EC 2.4.2.1). Catalysed by purine-nucleoside phosphorylase: NWFMUON74_60840; purine-nucleoside/S-methyl-5'-thioadenosine phosphorylase / adenosine deaminase: NWFMUON74_48180.
Step 3: Guanine <=> Xanthine. Reaction R01676. No gene is listed for this step.
Step 4: Xanthine <=> Urate. Reaction R02103 or R02107. No gene is listed for this step.

## Zeaxanthin biosynthesis, lycopene => beta-carotene => zeaxanthin (module M01045, partly present)
Step 1: Lycopene <=> gamma-Carotene (R05341, EC 5.5.1.19). Catalysed by lycopene beta-cyclase: NWFMUON74_08220, lcyB (NWFMUON74_35940).
Step 2: gamma-Carotene <=> beta-Carotene (R03824, EC 5.5.1.19). Catalysed by lycopene beta-cyclase: NWFMUON74_08220, lcyB.
Step 3: beta-Carotene => beta-Cryptoxanthin. Reaction R07558. No gene is listed for this step.
Step 4: beta-Cryptoxanthin => Zeaxanthin. Reaction R07559. No gene is listed for this step.

## Further reactions
  (25R)-3alpha,7alpha,12alpha-Trihydroxy-5beta-cholestan-26-oyl-CoA <=> (25S)-3alpha,7alpha,12alpha-Trihydroxy-5beta-cholestan-26-oyl-CoA (R08734, EC 5.1.99.4). Catalysed by alpha-methylacyl-CoA racemase: NWFMUON74_67790.
  (25R)-3alpha,7alpha-Dihydroxy-5beta-cholestanoyl-CoA <=> (25S)-3alpha,7alpha-Dihydroxy-5beta-cholestanoyl-CoA (R08739, EC 5.1.99.4). Catalysed by alpha-methylacyl-CoA racemase: NWFMUON74_67790.
  Obtusifoliol <=> 4alpha-Methyl-5alpha-ergosta-8,14,24(28)-trien-3beta-ol. Obtusifoliol + 3 [Reduced NADPH---hemoprotein reductase] + 3 Oxygen <=> 4alpha-Methyl-5alpha-ergosta-8,14,24(28)-trien-3beta-ol + Formate + 3 [Oxidized NADPH---hemoprotein reductase] + 4 H2O (R05731, EC 1.14.14.154). Catalysed by sterol 14alpha-demethylase: NWFMUON74_28910.
  3-Hydroxypropionyl-CoA <=> Propenoyl-CoA. 3-Hydroxypropionyl-CoA <=> Propenoyl-CoA + H2O (R03045, EC 4.2.1.17). Catalysed by enoyl-CoA hydratase: NWFMUON74_19320, NWFMUON74_25360, NWFMUON74_60010; 3-hydroxyacyl-CoA dehydrogenase / enoyl-CoA hydratase / 3-hydroxybutyryl-CoA epimerase: NWFMUON74_02710.
  Propenoyl-CoA <=> Propanoyl-CoA. Propanoyl-CoA + NADP+ <=> Propenoyl-CoA + NADPH + H+ (R00919, EC 1.3.1.-). Catalysed by acrylyl-CoA reductase (NADPH): NWFMUON74_28460, NWFMUON74_71000.
